# Sulfur metabolism - Rhodococcus sp. M8-35
KEGG pathway rhmz00920
Organism: Rhodococcus sp. M8-35 (Prokaryotes > Bacteria > Actinomycetota > Rhodococcus)
Projected from a reference pathway through KEGG orthologs, so not all of it need apply to this organism.
Only part of this genome's gene assignments is listed here.
Class: Metabolism > Energy metabolism

Sulfur is an essential element for life and the metabolism of organic sulfur compounds plays an important role in the global sulfur cycle. Sulfur occurs in various oxidation states ranging from +6 in sulfate to -2 in sulfide (H2S). Sulfate reduction can occur in both an energy consuming assimilatory pathway and an energy producing dissimilatory pathway. The assimilatory pathway, which is found in a wide range of organisms, produces reduced sulfur compounds for the biosynthesis of S-containing amino acids and does not lead to direct excretion of sulfide. In the dissimilatory pathway, which is restricted to obligatory anaerobic bacterial and archaeal lineages, sulfate (or sulfur) is the terminal electron acceptor of the respiratory chain producing large quantities of inorganic sulfide. Both pathways start from the activation of sulfate by reaction with ATP to form adenylyl sulfate (APS). In the assimilatory pathway APS is converted to 3'-phosphoadenylyl sulfate (PAPS) and then reduced to sulfite, and sulfite is further reduced to sulfide by the assimilatory sulfite reductase. In the dissimilatory pathway APS is directly reduced to sulfite, and sulfite is further reduced to sulfide by the dissimilatory sulfite reductase. The capacity for oxidation of sulfur is quite widespread among bacteria and archaea, comprising phototrophs and chemolithoautotrophs. The SOX (sulfur-oxidation) system is a well-known sulfur oxidation pathway and is found in both photosynthetic and non-photosynthetic sulfur-oxidizing bacteria. Green sulfur bacteria and purple sulfur bacteria carry out anoxygenic photosynthesis with reduced sulfur compounds such as sulfide and elemental sulfur, as well as thiosulfate (in some species with the SOX system), as the electron donor for photoautotrophic growth. In some chemolithoautotrophic sulfur oxidizers (such as Thiobacillus denitrificans), it has been suggested that dissimilatory sulfur reduction enzymes operate in the reverse direction, forming a sulfur oxidation pathway from sulfite to APS and then to sulfate.

## Reactions
- Sulfate <=> Adenylyl sulfate. ATP + Sulfate <=> Diphosphate + Adenylyl sulfate (R00529, EC 2.7.7.4). Catalysed by sulfate adenylyltransferase subunit 2: cysD (QWU03_06500), cysD (QWU03_28655).
- Methanethiol => Dimethyl sulfide. S-Adenosyl-L-methionine + Methanethiol <=> S-Adenosyl-L-homocysteine + Dimethyl sulfide (R11546, EC 2.1.1.334). Catalysed by methanethiol S-methyltransferase: QWU03_24760.
- Dimethyl sulfone => Methanesulfonic acid. Dimethyl sulfone + 2 Reduced FMN + 2 Oxygen <=> Methanesulfonic acid + Formaldehyde + 2 FMN + 2 H2O (R10203, EC 1.14.14.35). Catalysed by dimethylsulfone monooxygenase: sfnG (QWU03_17135).
